Extracellular exchange in Acinetobacter baumannii strain 470.1579
Subsystem of iCN718 strain model 470.1579, a genome-scale metabolic model of Acinetobacter baumannii strain 470.1579. It holds 119 reactions.

Boundary reactions, extracellular space, both ways: CO2; Sodium; Nitrite; O2; H+; Maltose C12H22O11; D-Fructose; D-Glucose; D Gluconate C6H11O7; D-Mannitol; N-Acetyl-D-glucosamine; Sucrose C12H22O11; Trehalose; D-Glycerate 2-phosphate; 3-Phospho-D-glycerate; Acetate; 2-Oxoglutarate; Citrate; Formate; Fumarate; Succinate; Isocitrate; L-Malate; Glycolate C2H3O3; Nitrate; Phosphate; Sulfate; L-Alanine; L-Arginine; L-Asparagine; L-Aspartate; L-Cysteine; D-Alanine; D-Glutamate; L-Glutamine; L-Glutamate; Glycine; L-Histidine; L-Isoleucine; L-Leucine; L-Lysine; L-Methionine; L-Phenylalanine; L-Proline; L-Serine; L-Threonine; L-Tryptophan; L-Tyrosine; L-Valine; D-Serine; Ornithine; Putrescine; Spermidine; Urea CH4N2O; Choline C5H14NO; Adenosine; Cytidine; Deoxyadenosine; Deoxycytidine; Deoxyguanosine; Thymidine C10H14N2O5; Deoxyuridine; Guanosine; Uridine; Cytosine; Xanthine; Uracil; Taurine C2H7NO3S; Ethanolamine; Glycine betaine; Benzoate; Ammonium; Chloride; Magnesium; H2O; L-Arabinose; D-Glucarate; D-Galactose; D-Mannose; Galactitol; D-Sorbitol; Glycerol; L-Fucose; D-Gluconate; Glycerol 3-phosphate; D-Xylose; L-Lactate; D-Glucose 6-phosphate; D-Ribose; L-Rhamnose; Melibiose C12H22O11; D-Aspartate; D-Glucosamine; 1,3-Propanediol; 2-Oxobutanoate; L-tartrate; D-Glucose 1-phosphate; D-Fructose 6-phosphate; Beta Methylglucoside C7H14O6; Ribitol; Maltotriose C18H32O16; Myo-Inositol; Propionate (n-C3:0); D-Galactarate; Glyoxylate; Inosine; Gly glu L C7H11N2O5; Acetoacetate; N-Acetyl-D-mannosamine; D-Malate; 4 Hydroxyphenylacetic acid C8H8O3; 3 Hydroxyphenylacetic acid C8H8O3; Tyramine; D-Allose; L-Lyxose; Pyruvate; D-Galacturonate; Phenethylamine; Lactose C12H22O11.